SRR9206259.asm1 (Gibbons-Lab/2021_microbiome_course_data): Transport, Outer Membrane Porin
Organism: an organism or community that the file does not name
69 reactions and 2 genes.
The model file names no subsystems; reactions are grouped by the subsystem or pathway that their identifiers have in BiGG, VMH, KEGG or MetaCyc, so a group may be only a fragment of its pathway.

1. D Glycerate 2 phosphate transport via diffusion extracellular to periplasm
   D-Glycerate 2-phosphate [extracellular space] ⇌ D-Glycerate 2-phosphate [periplasm]

2. 3AMP transport via diffusion (extracellular to periplasm)
   3 AMP [extracellular space] ⇌ 3 AMP [periplasm]

3. 3CMP transport via diffusion (extracellular to periplasm)
   3 CMP [extracellular space] ⇌ 3 CMP [periplasm]

4. 3GMP transport via diffusion (extracellular to periplasm)
   Guanosine 3 phosphate [extracellular space] ⇌ Guanosine 3 phosphate [periplasm]

5. LalaDgluMdap (tripeptide) transport via diffusion (extracellular to periplasm)
   L-alanine-D-glutamate-meso-2,6-diaminoheptanedioate [extracellular space] ⇌ L-alanine-D-glutamate-meso-2,6-diaminoheptanedioate [periplasm]

6. 3 Phospho D glycerate transport via diffusion extracellular to periplasm
   3-Phospho-D-glycerate [extracellular space] ⇌ 3-Phospho-D-glycerate [periplasm]

7. 3UMP transport via diffusion (extracellular to periplasm)
   3 UMP [extracellular space] ⇌ 3 UMP [periplasm]

8. N-Acetyl-D-glucosamine transport via diffusion (extracellular to periplasm)
   N-Acetyl-D-glucosamine [extracellular space] ⇌ N-Acetyl-D-glucosamine [periplasm]

9. N-acetylmuramate transport via diffusion (extracellular to periplasm)
   N-Acetylmuramate [extracellular space] → N-Acetylmuramate [periplasm]

10. L-alanine transport via diffusion (extracellular to periplasm)
   L-Alanine [extracellular space] ⇌ L-Alanine [periplasm]

11. GlcNAc-anhMurNAc transport via diffusion (extracellular to periplasm)
   N-Acetyl-D-glucosamine(anhydrous)N-Acetylmuramic acid [extracellular space] ⇌ N-Acetyl-D-glucosamine(anhydrous)N-Acetylmuramic acid [periplasm]

12. L-asparagine transport via diffusion (extracellular to periplasm)
   L-Asparagine [extracellular space] ⇌ L-Asparagine [periplasm]

13. Cadmium (Cd+2) transport via diffusion (extracellular to periplasm)
   Cadmium [extracellular space] ⇌ Cadmium [periplasm]

14. Choline transport via diffusion (extracellular to periplasm)
   Choline [extracellular space] ⇌ Choline [periplasm]

15. Cellobiose transport transport via diffusion extracellular to periplasm
   Cellobiose [extracellular space] ⇌ Cellobiose [periplasm]

16. Chloramphenicol transport via diffusion (extracellular to periplasm)
   Chloramphenicol [extracellular space] ⇌ Chloramphenicol [periplasm]

17. CO2 transport via diffusion (extracellular to periplasm)
   CO2 [extracellular space] ⇌ CO2 [periplasm]
   Genes: none (spontaneous)

18. Decanoate transport via diffusion (extracellular to periplasm)
   Decanoate (n-C10:0) [extracellular space] ⇌ Decanoate (n-C10:0) [periplasm]

19. Deoxyguanosine transport via diffusion (extracellular to periplasm)
   Deoxyguanosine [extracellular space] ⇌ Deoxyguanosine [periplasm]

20. Deoxyinosine transport via diffusion (extracellular to periplasm)
   Deoxyinosine [extracellular space] ⇌ Deoxyinosine [periplasm]

21. Doxorubicin transport via diffusion (extracellular to periplasm)
   Doxorubicin [extracellular space] ⇌ Doxorubicin [periplasm]

22. Fructose 6-phosphate transport via diffusion (extracellular to periplasm)
   D-Fructose 6-phosphate [extracellular space] ⇌ D-Fructose 6-phosphate [periplasm]

23. Iron (II) transport via diffusion (extracellular to periplasm)
   Fe2+ [extracellular space] ⇌ Fe2+ [periplasm]
   Genes: k141_36_32

24. D-fructose transport via diffusion (extracellular to periplasm)
   D-Fructose [extracellular space] ⇌ D-Fructose [periplasm]

25. Fusidic acid transport via diffusion (extracellular to periplasm)
   Fusidic acid [extracellular space] ⇌ Fusidic acid [periplasm]

26. Glucose 6-phosphate transport via diffusion (extracellular to periplasm)
   D-Glucose 6-phosphate [extracellular space] ⇌ D-Glucose 6-phosphate [periplasm]

27. Beta D-galactose transport via diffusion (extracellular to periplasm)
   Beta D-Galactose [extracellular space] ⇌ Beta D-Galactose [periplasm]

28. D-galactose transport via diffusion (extracellular to periplasm)
   D-Galactose [extracellular space] ⇌ D-Galactose [periplasm]

29. D-glucosamine 6-phosphate transport via diffusion (extracellular to periplasm)
   D-Glucosamine 6-phosphate [extracellular space] ⇌ D-Glucosamine 6-phosphate [periplasm]

30. D-glucuronat transport via diffusion (extracellular to periplasm)
   D-Glucuronate [extracellular space] ⇌ D-Glucuronate [periplasm]

31. L-glutamine transport via diffusion (extracellular to periplasm)
   L-Glutamine [extracellular space] ⇌ L-Glutamine [periplasm]

32. Glycine betaine transport via diffusion (extracellular to periplasm)
   Glycine betaine [extracellular space] ⇌ Glycine betaine [periplasm]

33. Hydrogen peroxide transport via diffusion (external)
   Hydrogen peroxide [extracellular space] ⇌ Hydrogen peroxide [periplasm]
   Genes: none (spontaneous)

34. H2O transport via diffusion (extracellular to periplasm)
   H2O [extracellular space] ⇌ H2O [periplasm]
   Genes: none (spontaneous)

35. Hexanoate transport via diffusion (extracellular to periplasm)
   Hexanoate (n-C6:0) [extracellular space] ⇌ Hexanoate (n-C6:0) [periplasm]

36. L-isoleucine transport via diffusion (extracellular to periplasm)
   L-Isoleucine [extracellular space] ⇌ L-Isoleucine [periplasm]

37. Indole transport via diffusion (extracellular to periplasm)
   Indole [extracellular space] ⇌ Indole [periplasm]

38. L-alanyl-L-glutamate transport via diffusion (extracellular to periplasm)
   L-alanine-L-glutamate [extracellular space] ⇌ L-alanine-L-glutamate [periplasm]

39. L-lysine transport via diffusion (extracellular to periplasm)
   L-Lysine [extracellular space] ⇌ L-Lysine [periplasm]

40. L-Lyxose transport via diffusion (extracellular to periplasm)
   L-Lyxose [extracellular space] ⇌ L-Lyxose [periplasm]

41. Mannose 6-phosphate transport via diffusion (extracellular to periplasm)
   D-Mannose 6-phosphate [extracellular space] ⇌ D-Mannose 6-phosphate [periplasm]

42. Methanol transport via diffusion (extracellular to periplasm)
   Methanol [extracellular space] ⇌ Methanol [periplasm]
   Genes: none (spontaneous)

43. L-methionine transport via diffusion (extracellular to periplasm)
   L-Methionine [extracellular space] ⇌ L-Methionine [periplasm]

44. Magnesium (Mg+2) transport via diffusion (extracellular to periplasm)
   Magnesium [extracellular space] ⇌ Magnesium [periplasm]

45. Mannitol transport via diffusion (extracellular to periplasm)
   D-Mannitol [extracellular space] ⇌ D-Mannitol [periplasm]

46. Nitrious oxide transport via diffusion (extracellular to periplasm)
   Nitrous oxide [extracellular space] ⇌ Nitrous oxide [periplasm]

47. Ammonia transport via diffusion (extracellular to periplasm)
   Ammonium [extracellular space] ⇌ Ammonium [periplasm]
   Genes: none (spontaneous)

48. Oxygen transport via diffusion (extracellular to periplasm)
   O2 [extracellular space] ⇌ O2 [periplasm]
   Genes: none (spontaneous)

49. Octanoate transport via diffusion (extracellular to periplasm)
   Octanoate (n-C8:0) [extracellular space] ⇌ Octanoate (n-C8:0) [periplasm]

50. Phenethylacetaldehyde transport via diffusion (extracellular to periplasm)
   Phenylacetaldehyde [extracellular space] ⇌ Phenylacetaldehyde [periplasm]

51. Phenethylamine transport via diffusion (extracellular to periplasm)
   Phenethylamine [extracellular space] ⇌ Phenethylamine [periplasm]

52. Phosphoenolpyruvate transport via diffusion extracellular to periplasm
   Phosphoenolpyruvate [extracellular space] ⇌ Phosphoenolpyruvate [periplasm]

53. Phosphate transport via diffusion (extracellular to periplasm)
   Phosphate [extracellular space] ⇌ Phosphate [periplasm]

54. Phosphonate transport via diffusion (extracellular to periplasm)
   Phosphonate [extracellular space] ⇌ Phosphonate [periplasm]

55. L-Prolinylglycine transport via diffusion (extracellular to periplasm)
   L-Prolinylglycine [extracellular space] ⇌ L-Prolinylglycine [periplasm]

56. Phospho-L-serine transport via diffusion (extracellular to periplasm)
   O-Phospho-L-serine [extracellular space] ⇌ O-Phospho-L-serine [periplasm]

57. Putrescine transport via diffusion (extracellular to periplasm)
   Putrescine [extracellular space] ⇌ Putrescine [periplasm]

58. L-rhamnose transport via diffusion (extracellular to periplasm)
   L-Rhamnose [extracellular space] ⇌ L-Rhamnose [periplasm]

59. Sulfite transport via diffusion (extracellular to periplasm)
   Sulfite [extracellular space] ⇌ Sulfite [periplasm]

60. Sulfate transport via diffusion (extracellular to periplasm)
   Sulfate [extracellular space] ⇌ Sulfate [periplasm]
   Genes: k141_50_6

61. Spermidine transport via diffusion (extracellular to periplasm)
   Spermidine [extracellular space] ⇌ Spermidine [periplasm]

62. Tetrathionate transport via diffusion extracellular to periplasm
   Tetrathionate [extracellular space] ⇌ Tetrathionate [periplasm]

63. Thymidine transport via diffusion (extracellular to periplasm)
   Thymidine [extracellular space] ⇌ Thymidine [periplasm]

64. Phospho-L-threonine transport via diffusion (extracellular to periplasm)
   L-Threonine O-3-phosphate [extracellular space] ⇌ L-Threonine O-3-phosphate [periplasm]

65. Tetracycline transport via diffusion (extracellular to periplasm)
   Tetracycline [extracellular space] ⇌ Tetracycline [periplasm]

66. UDPglucose transport via diffusion (extracellular to periplasm)
   UDPglucose [extracellular space] ⇌ UDPglucose [periplasm]

67. L-valine transport via diffusion (extracellular to periplasm)
   L-Valine [extracellular space] ⇌ L-Valine [periplasm]

68. Xanthosine transport via diffusion (extracellular to periplasm)
   Xanthosine [extracellular space] ⇌ Xanthosine [periplasm]

69. D-xylose transport via diffusion (extracellular to periplasm)
   D-Xylose [extracellular space] ⇌ D-Xylose [periplasm]

Genes: k141_36_32, k141_50_6